C4 photosynthetic carbon assimilation cycle, NAD-ME type in Homo sapiens
Subsystem of Recon3D_copy (cdanielmachado/fluxbound), a genome-scale metabolic model of Homo sapiens. It holds 2 reactions.
The model file names no subsystems; reactions are grouped by the subsystem or pathway that their identifiers have in BiGG, VMH, KEGG or MetaCyc, so a group may be only a fragment of its pathway.

Boundary reactions, extracellular space, both ways: L-Aspartate; L-Alanine.